# Cardiolipin Biosynthesis CL(14:1(9Z)/18:1(11Z)/18:2(9Z,12Z)/20:1(11Z)) (SMP0097511, PW098534)

Organism: Drosophila melanogaster
Category: Metabolite Pathway / Metabolic

## Summary
Cardiolipin (CL) is an important component of the inner mitochondrial membrane where it constitutes about 20% of the total lipid composition. It is essential for the optimal function of numerous enzymes that are involved in mitochondrial energy metabolism (Wikipedia). Cardiolipin biosynthesis occurs mainly in the mitochondria, but there also exists an alternative synthesis route for CDP-diacylglycerol that takes place in the endoplasmic reticulum. This second route may supplement this pathway. All membrane-localized enzymes are coloured dark green in the image. First, dihydroxyacetone phosphate (or glycerone phosphate) from glycolysis is used by the cytosolic enzyme glycerol-3-phosphate dehydrogenase [NAD(+)] to synthesize sn-glycerol 3-phosphate. Second, the mitochondrial outer membrane enzyme glycerol-3-phosphate acyltransferase esterifies an acyl-group to the sn-1 position of sn-glycerol 3-phosphate to form 1-acyl-sn-glycerol 3-phosphate (lysophosphatidic acid or LPA). Third, the enzyme 1-acyl-sn-glycerol-3-phosphate acyltransferase converts LPA into phosphatidic acid (PA or 1,2-diacyl-sn-glycerol 3-phosphate) by esterifying an acyl-group to the sn-2 position of the glycerol backbone. PA is then transferred to the inner mitochondrial membrane to continue cardiolipin synthesis. Fourth, magnesium-dependent phosphatidate cytidylyltransferase catalyzes the conversion of PA into CDP-diacylglycerol. Fifth, CDP-diacylglycerol--glycerol-3-phosphate 3-phosphatidyltransferase synthesizes phosphatidylglycerophosphate (PGP). Sixth, phosphatidylglycerophosphatase and protein-tyrosine phosphatase dephosphorylates PGP to form phosphatidylglycerol (PG). Last, cardiolipin synthase catalyzes the synthesis of cardiolipin by transferring a phosphatidyl group from a second CDP-diacylglycerol to PG. It requires a divalent metal cation cofactor.

## Steps
1. NADH + Dihydroxyacetone phosphate + Hydrogen Ion => NAD + Glycerol 3-phosphate; catalysed by Glycerol-3-phosphate dehydrogenase [NAD(+)], cytoplasmic (Gpdh)
2. Myristoleoyl-CoA + Glycerol 3-phosphate => Coenzyme A + LPA(14:1(9Z)/0:0); catalysed by BcDNA.GH07066 (mino)
3. LPA(14:1(9Z)/0:0) + cis-Vaccenoyl-CoA => Coenzyme A + PA(14:1(9Z)/18:1(11Z)); catalysed by 1-acyl-sn-glycerol-3-phosphate acyltransferase (Agpat1)
4. Transport: PA(14:1(9Z)/18:1(11Z)) [Mitochondrial Outer Membrane] => PA(14:1(9Z)/18:1(11Z)) [Mitochondrial Inner Membrane]
5. Cytidine triphosphate + PA(14:1(9Z)/18:1(11Z)) => CDP-DG(14:1(9Z)/18:1(11Z)) + Pyrophosphate; catalysed by Phosphatidate cytidylyltransferase (CdsA-RA); EC 2.7.7.41
6. CDP-DG(14:1(9Z)/18:1(11Z)) + Glycerol 3-phosphate => Cytidine monophosphate + PGP(14:1(9Z)/18:1(11Z)); catalysed by CDP-diacylglycerol--glycerol-3-phosphate 3-phosphatidyltransferase (PL D); EC 2.7.8.5
7. PGP(14:1(9Z)/18:1(11Z)) + Water => PG(14:1(9Z)/18:1(11Z)) + Phosphate; catalysed by Phosphatidylglycerophosphatase and protein-tyrosine phosphatase 1 (PTPMT1)
8. PG(14:1(9Z)/18:1(11Z)) + CDP-DG(18:2(9Z,12Z)/20:1(11Z)) => Cytidine monophosphate + CL(14:1(9Z)/18:1(11Z)/18:2(9Z,12Z)/20:1(11Z)); catalysed by Probable cardiolipin synthase (CMP-forming) (CLS)

## Linked pathways
Glycolysis via Dihydroxyacetone phosphate

## Proteins
Phosphatidate cytidylyltransferase (CdsA-RA, B6IDT4); BcDNA.GH07066 (mino, Q9Y137); 1-acyl-sn-glycerol-3-phosphate acyltransferase (Agpat1, Q9VYJ4); Glycerol-3-phosphate dehydrogenase [NAD(+)], cytoplasmic (Gpdh, Q9VML0); CDP-diacylglycerol--glycerol-3-phosphate 3-phosphatidyltransferase (PL D, Q9VE36); Phosphatidylglycerophosphatase and protein-tyrosine phosphatase 1 (PTPMT1, Q9VCI6); Probable cardiolipin synthase (CMP-forming) (CLS, Q9VBN4)

## Metabolites
CDP-DG(14:1(9Z)/18:1(11Z)); CDP-DG(18:2(9Z,12Z)/20:1(11Z)); CL(14:1(9Z)/18:1(11Z)/18:2(9Z,12Z)/20:1(11Z)); Coenzyme A; Cytidine monophosphate; Cytidine triphosphate; Dihydroxyacetone phosphate; Glycerol 3-phosphate; Hydrogen Ion; LPA(14:1(9Z)/0:0); Myristoleoyl-CoA; NAD; NADH; PA(14:1(9Z)/18:1(11Z)); PG(14:1(9Z)/18:1(11Z)); PGP(14:1(9Z)/18:1(11Z)); Phosphate; Pyrophosphate; Water; cis-Vaccenoyl-CoA

## References
PMID 21676256, PMID 22409430, PMID 21985965, PMID 10731132, PMID 12537568, PMID 12537572